A KEGG organism pathway
Organism: Pedobacter sp. WC2423 (Prokaryotes > Bacteria > Bacteroidota > Pedobacter)
Genes are placed on KEGG's reference pathway by orthology. The organism may not use every step.
Only part of this genome's gene assignments is listed here.

Reaction sequence 1
1) Glycine + Lipoylprotein <=> [Protein]-S8-aminomethyldihydrolipoyllysine + CO2 (R03425, EC 1.4.4.2). Catalysed by glycine cleavage system P protein (glycine dehydrogenase): gcvP (AB3G38_14050).
2) [Protein]-S8-aminomethyldihydrolipoyllysine + Tetrahydrofolate <=> Dihydrolipoylprotein + 5,10-Methylenetetrahydrofolate + Ammonia (R04125, EC 2.1.2.10). Catalysed by glycine cleavage system T protein (aminomethyltransferase): gcvT (AB3G38_18635).
3) Dihydrolipoylprotein => Lipoylprotein. Dihydrolipoylprotein + NAD+ <=> Lipoylprotein + NADH + H+ (R03815, EC 1.8.1.4). Catalysed by dihydrolipoyl dehydrogenase: lpdA (AB3G38_10765), lpdA (AB3G38_14295).
4) From the substrate of step 2: Glycine + Tetrahydrofolate => Ammonia + 5,10-Methylenetetrahydrofolate. Glycine + Tetrahydrofolate + NAD+ <=> 5,10-Methylenetetrahydrofolate + Ammonia + CO2 + NADH + H+ (R01221, EC 1.4.1.27). Catalysed by glycine cleavage system P protein (glycine dehydrogenase): gcvP; dihydrolipoyl dehydrogenase: lpdA; glycine cleavage system T protein (aminomethyltransferase): gcvT; glycine cleavage system H protein: gcvH (AB3G38_14860).

Reaction sequence 2 (genes listed for only part of it)
1) L-Aspartate => 4-Phospho-L-aspartate. ATP + L-Aspartate <=> ADP + 4-Phospho-L-aspartate (R00480, EC 2.7.2.4). Catalysed by bifunctional aspartokinase / homoserine dehydrogenase 1: thrA (AB3G38_14710).
2) 4-Phospho-L-aspartate => L-Aspartate 4-semialdehyde. Reaction R02291.
3) L-Aspartate 4-semialdehyde <=> L-Homoserine. L-Homoserine + NAD+ <=> L-Aspartate 4-semialdehyde + NADH + H+ (R01773, EC 1.1.1.3). Catalysed by homoserine dehydrogenase: AB3G38_07050; bifunctional aspartokinase / homoserine dehydrogenase 1: thrA. Alternatively: L-Homoserine + NADP+ <=> L-Aspartate 4-semialdehyde + NADPH + H+ (R01775, EC 1.1.1.3). Catalysed by homoserine dehydrogenase: AB3G38_07050; bifunctional aspartokinase / homoserine dehydrogenase 1: thrA.
4) L-Homoserine => O-Phospho-L-homoserine. Reaction R01771.
5) O-Phospho-L-homoserine => L-Threonine. O-Phospho-L-homoserine + H2O <=> L-Threonine + Orthophosphate (R01466, EC 4.2.3.1). Catalysed by threonine synthase: thrC (AB3G38_14700).

Reaction sequence 3 (genes listed for only part of it)
1) 3-Phospho-D-glycerate <=> 3-Phosphonooxypyruvate. 3-Phospho-D-glycerate + NAD+ <=> 3-Phosphonooxypyruvate + NADH + H+ (R01513, EC 1.1.1.95). Catalysed by D-3-phosphoglycerate dehydrogenase / 2-oxoglutarate reductase: AB3G38_18195.
2) 3-Phosphonooxypyruvate <=> O-Phospho-L-serine. O-Phospho-L-serine + 2-Oxoglutarate <=> 3-Phosphonooxypyruvate + L-Glutamate (R04173, EC 2.6.1.52). Catalysed by phosphoserine aminotransferase: serC (AB3G38_03610), serC (AB3G38_13170).
3) O-Phospho-L-serine => L-Serine. Reaction R00582.

Further reactions
* L-Aspartate 4-semialdehyde => L-2,4-Diaminobutanoate. L-Glutamate + L-Aspartate 4-semialdehyde <=> 2-Oxoglutarate + L-2,4-Diaminobutanoate (R06977, EC 2.6.1.76). Catalysed by diaminobutyrate-2-oxoglutarate transaminase: ectB (AB3G38_01185).
* Glycine <=> L-Serine. 5,10-Methylenetetrahydrofolate + Glycine + H2O <=> Tetrahydrofolate + L-Serine (R00945, EC 2.1.2.1). Catalysed by glycine hydroxymethyltransferase: glyA (AB3G38_14965).
* L-Serine => Pyruvate. L-Serine <=> Pyruvate + Ammonia (R00220, EC 4.3.1.19). Catalysed by threonine dehydratase: ilvA (AB3G38_12810).
* L-Cystathionine <=> L-Cysteine. L-Cystathionine + H2O <=> L-Cysteine + Ammonia + 2-Oxobutanoate (R01001, EC 4.4.1.1). Catalysed by cystathionine gamma-lyase: AB3G38_10505.
* Glycine <=> L-2-Amino-3-oxobutanoic acid. Acetyl-CoA + Glycine <=> CoA + L-2-Amino-3-oxobutanoic acid (R00371, EC 2.3.1.29). Catalysed by glycine C-acetyltransferase: AB3G38_12360.
* L-Allothreonine => L-2-Amino-3-oxobutanoic acid. L-Allothreonine + NADP+ <=> L-2-Amino-3-oxobutanoic acid + NADPH + H+ (R10851, EC 1.1.1.381). Catalysed by 3-hydroxy acid dehydrogenase / malonic semialdehyde reductase: AB3G38_20805.
* L-Threonine => 2-Oxobutanoate. L-Threonine <=> 2-Oxobutanoate + Ammonia (R00996, EC 4.3.1.19). Catalysed by threonine dehydratase: ilvA.
* L-Serine => Phosphatidylserine. CDP-diacylglycerol + L-Serine <=> CMP + Phosphatidylserine (R01800, EC 2.7.8.8). Catalysed by CDP-diacylglycerol---serine O-phosphatidyltransferase: pssA (AB3G38_11205).
* L-Serine => L-Tryptophan. L-Serine + Indoleglycerol phosphate <=> L-Tryptophan + D-Glyceraldehyde 3-phosphate + H2O (R02722, EC 4.2.1.20). Catalysed by tryptophan synthase alpha chain: trpA (AB3G38_10895).
* 2-Phospho-D-glycerate <=> 3-Phospho-D-glycerate (R01518, EC 5.4.2.12). Catalysed by 2,3-bisphosphoglycerate-independent phosphoglycerate mutase: gpmI (AB3G38_21235).

This pathway is Glycine, serine and threonine metabolism - Pedobacter sp. WC2423.
KEGG pathway pedo00260
Class: Metabolism > Amino acid metabolism

Serine is derived from 3-phospho-D-glycerate, an intermediate of glycolysis, and glycine is derived from serine. Threonine is an essential amino acid, which animals cannot synthesize. In bacteria and plants, threonine is derived from aspartate.

Modules complete in this genome
* Glycine cleavage system (M00621)
